Pathway: Amino sugar and nucleotide sugar metabolism - Pseudomonas aeruginosa DK2
KEGG pathway pdk00520
Organism: Pseudomonas aeruginosa DK2 (Prokaryotes > Bacteria > other Gammaproteobacteria > Pseudomonas)
Projected from a reference pathway through KEGG orthologs, so not all of it need apply to this organism.
Class: Metabolism > Glycan biosynthesis and metabolism

UDP-MurNAc biosynthesis, Fru-6P => UDP-MurNAc (module M00995, complete in this genome)
1) D-Fructose 6-phosphate => D-Glucosamine 6-phosphate. L-Glutamine + D-Fructose 6-phosphate <=> L-Glutamate + D-Glucosamine 6-phosphate (R00768, EC 2.6.1.16). Catalysed by glutamine---fructose-6-phosphate transaminase (isomerizing): PADK2_05540, PADK2_29485.
2) D-Glucosamine 6-phosphate <=> alpha-D-Glucosamine 1-phosphate. alpha-D-Glucosamine 1-phosphate <=> D-Glucosamine 6-phosphate (R02060, EC 5.4.2.10). Catalysed by phosphoglucosamine mutase: glmM (PADK2_25215).
3) alpha-D-Glucosamine 1-phosphate => N-Acetyl-alpha-D-glucosamine 1-phosphate. Acetyl-CoA + alpha-D-Glucosamine 1-phosphate <=> CoA + N-Acetyl-alpha-D-glucosamine 1-phosphate (R05332, EC 2.3.1.157). Catalysed by bifunctional UDP-N-acetylglucosamine pyrophosphorylase / glucosamine-1-phosphate N-acetyltransferase: PADK2_29500.
4) N-Acetyl-alpha-D-glucosamine 1-phosphate => UDP-N-acetyl-alpha-D-glucosamine. UTP + N-Acetyl-alpha-D-glucosamine 1-phosphate <=> Diphosphate + UDP-N-acetyl-alpha-D-glucosamine (R00416, EC 2.7.7.23). Catalysed by bifunctional UDP-N-acetylglucosamine pyrophosphorylase / glucosamine-1-phosphate N-acetyltransferase: PADK2_29500.
5) UDP-N-acetyl-alpha-D-glucosamine => UDP-N-acetyl-3-(1-carboxyvinyl)-D-glucosamine. Phosphoenolpyruvate + UDP-N-acetyl-alpha-D-glucosamine <=> UDP-N-acetyl-3-(1-carboxyvinyl)-D-glucosamine + Orthophosphate (R00660, EC 2.5.1.7). Catalysed by UDP-N-acetylglucosamine 1-carboxyvinyltransferase: PADK2_23180.
6) UDP-N-acetyl-3-(1-carboxyvinyl)-D-glucosamine => UDP-N-acetylmuramate. UDP-N-acetylmuramate + NAD+ <=> UDP-N-acetyl-3-(1-carboxyvinyl)-D-glucosamine + NADH + H+ (R03191, EC 1.3.1.98). Catalysed by UDP-N-acetylmuramate dehydrogenase: murB (PADK2_09470). Alternatively: UDP-N-acetylmuramate + NADP+ <=> UDP-N-acetyl-3-(1-carboxyvinyl)-D-glucosamine + NADPH + H+ (R03192, EC 1.3.1.98). Catalysed by UDP-N-acetylmuramate dehydrogenase: murB.

UDP-MurNAc biosynthesis, anhMurNAc => UDP-MurNAc (module M00996, complete in this genome)
1) 1,6-Anhydro-N-acetyl-beta-muramate => N-Acetylmuramic acid 6-phosphate. ATP + 1,6-Anhydro-N-acetyl-beta-muramate + H2O <=> ADP + N-Acetylmuramic acid 6-phosphate (R12755, EC 2.7.1.170). Catalysed by anhydro-N-acetylmuramic acid kinase: anmK (PADK2_03255).
2) N-Acetylmuramic acid 6-phosphate => N-Acetylmuramate. N-Acetylmuramic acid 6-phosphate + H2O <=> N-Acetylmuramate + Orthophosphate (R11785, EC 3.1.3.105). Catalysed by N-acetyl-D-muramate 6-phosphate phosphatase: PADK2_08475.
3) N-Acetylmuramate => N-Acetylmuramic acid alpha-1-phosphate. N-Acetylmuramate + ATP <=> N-Acetylmuramic acid alpha-1-phosphate + ADP (R11024, EC 2.7.1.221). Catalysed by N-acetylmuramate 1-kinase: PADK2_03005.
4) N-Acetylmuramic acid alpha-1-phosphate => UDP-N-acetylmuramate. N-Acetylmuramic acid alpha-1-phosphate + UTP <=> UDP-N-acetylmuramate + Diphosphate (R11025, EC 2.7.7.99). Catalysed by N-acetyl-alpha-D-muramate 1-phosphate uridylyltransferase: PADK2_03010.

UDP-Glc biosynthesis, Glc => UDP-Glc (module M00549, complete in this genome)
1) alpha-D-Glucose => alpha-D-Glucose 6-phosphate. ATP + alpha-D-Glucose <=> ADP + alpha-D-Glucose 6-phosphate (R01786, EC 2.7.1.2). Catalysed by glucokinase: glk (PADK2_08365).
2) alpha-D-Glucose 6-phosphate <=> D-Glucose 1-phosphate. D-Glucose 1-phosphate <=> alpha-D-Glucose 6-phosphate (R00959, EC 5.4.2.2). Catalysed by phosphomannomutase / phosphoglucomutase: PADK2_28345.
3) D-Glucose 1-phosphate <=> UDP-glucose. UTP + D-Glucose 1-phosphate <=> Diphosphate + UDP-glucose (R00289, EC 2.7.7.9). Catalysed by UTP--glucose-1-phosphate uridylyltransferase: PADK2_15530.

GDP-Man biosynthesis, Fru-6P => GDP-Man (module M01000, complete in this genome)
1) D-Fructose 6-phosphate <=> D-Mannose 6-phosphate. D-Mannose 6-phosphate <=> D-Fructose 6-phosphate (R00772, EC 5.3.1.8). Catalysed by mannose-1-phosphate guanylyltransferase / mannose-6-phosphate isomerase: PADK2_06610, PADK2_14105, PADK2_29005.
2) D-Mannose 6-phosphate <=> D-Mannose 1-phosphate (R01818, EC 5.4.2.8). Catalysed by phosphomannomutase / phosphoglucomutase: PADK2_28345.
3) D-Mannose 1-phosphate <=> GDP-mannose. GTP + D-Mannose 1-phosphate <=> Diphosphate + GDP-mannose (R00885, EC 2.7.7.13). Catalysed by mannose-1-phosphate guanylyltransferase / mannose-6-phosphate isomerase: PADK2_06610, PADK2_14105, PADK2_29005.

Further reactions
* UDP-glucose => UDP-glucuronate. UDP-glucose + H2O + 2 NAD+ <=> UDP-glucuronate + 2 NADH + 2 H+ (R00286, EC 1.1.1.22). Catalysed by UDPglucose 6-dehydrogenase: PADK2_06570, PADK2_15535.
* UDP-glucose <=> UDP-alpha-D-galactose (R00291, EC 5.1.3.2). Catalysed by UDP-glucose 4-epimerase: PADK2_03985.
* UDP-N-acetyl-alpha-D-glucosamine <=> UDP-N-acetyl-D-mannosamine (R00420, EC 5.1.3.14). Catalysed by UDP-N-acetylglucosamine 2-epimerase (non-hydrolysing): PADK2_08545.
* Chitin => N-Acetyl-D-glucosamine. Chitin + H2O <=> N-Acetyl-D-glucosamine + Chitin (R01206, EC 3.2.1.14). Catalysed by chitinase: PADK2_13770.
* N-Acetyl-D-glucosamine 6-phosphate => D-Glucosamine 6-phosphate. N-Acetyl-D-glucosamine 6-phosphate + H2O <=> D-Glucosamine 6-phosphate + Acetate (R02059, EC 3.5.1.25). Catalysed by N-acetylglucosamine-6-phosphate deacetylase: PADK2_05545.
* N-Acetyl-D-glucosamine => N-Acetyl-D-glucosamine 6-phosphate. Protein N(pi)-phospho-L-histidine + N-Acetyl-D-glucosamine <=> Protein histidine + N-Acetyl-D-glucosamine 6-phosphate (R05199, EC 2.7.1.193). Catalysed by N-acetylglucosamine PTS system EIICBA or EIICB component: PADK2_05530.
* N-Acetyl-D-glucosamine => N-Acetyl-alpha-D-glucosamine 1-phosphate. N-Acetyl-D-glucosamine + ATP <=> N-Acetyl-alpha-D-glucosamine 1-phosphate + ADP (R08968, EC 2.7.1.162, 2.7.1.-). Catalysed by N-acetylmuramate 1-kinase: PADK2_03005.
* Chitin => Chitobiose. Chitin + H2O <=> Chitobiose + Chitin (R02334, EC 3.2.1.14). Catalysed by chitinase: PADK2_13770.
* Chitobiose => N-Acetyl-D-glucosamine. Chitobiose + H2O <=> 2 N-Acetyl-D-glucosamine (R00022, EC 3.2.1.52). Catalysed by beta-N-acetylhexosaminidase: PADK2_09320.
* alpha-D-Glucose 6-phosphate <=> beta-D-Fructose 6-phosphate (R02740, EC 5.3.1.9). Catalysed by glucose-6-phosphate isomerase: pgi (PADK2_25130).
* alpha-D-Glucose 6-phosphate <=> D-Fructose 6-phosphate (R13199, EC 5.3.1.9). Catalysed by glucose-6-phosphate isomerase: pgi.
* D-Glucose 1-phosphate => dTDP-glucose. dTTP + D-Glucose 1-phosphate <=> Diphosphate + dTDP-glucose (R02328, EC 2.7.7.24). Catalysed by glucose-1-phosphate thymidylyltransferase: PADK2_27320.
* GDP-mannose => GDP-D-mannuronate. GDP-mannose + H2O + 2 NAD+ <=> GDP-D-mannuronate + 2 NADH + 2 H+ (R00880, EC 1.1.1.132). Catalysed by GDP-mannose 6-dehydrogenase: PADK2_06665.
* D-Fructose => D-Fructose 6-phosphate. ATP + D-Fructose <=> ADP + D-Fructose 6-phosphate (R00760, EC 2.7.1.4). Catalysed by fructokinase: PADK2_13550.

Modules complete in this genome
* UDP-Glc biosynthesis, Glc => UDP-Glc (M00549)
* UDP-GlcNAc biosynthesis, prokaryotes, Fru-6P => UDP-GlcNAc (M00909)
* UDP-MurNAc biosynthesis, Fru-6P => UDP-MurNAc (M00995)
* UDP-MurNAc biosynthesis, anhMurNAc => UDP-MurNAc (M00996)
* GDP-Man biosynthesis, Fru-6P => GDP-Man (M01000)
